Cardiolipin Biosynthesis CL(13:0/17:0/i-19:0/i-22:0) (SMP0269802)

Organism: Mus musculus
Category: Metabolite Pathway / Metabolic

Description:
Cardiolipin (CL) is an important component of the inner mitochondrial membrane where it constitutes about 20% of the total lipid composition. It is essential for the optimal function of numerous enzymes that are involved in mitochondrial energy metabolism (Wikipedia). Cardiolipin biosynthesis occurs mainly in the mitochondria, but there also exists an alternative synthesis route for CDP-diacylglycerol that takes place in the endoplasmic reticulum. This second route may supplement this pathway. All membrane-localized enzymes are coloured dark green in the image. First, dihydroxyacetone phosphate (or glycerone phosphate) from glycolysis is used by the cytosolic enzyme glycerol-3-phosphate dehydrogenase [NAD(+)] to synthesize sn-glycerol 3-phosphate. Second, the mitochondrial outer membrane enzyme glycerol-3-phosphate acyltransferase esterifies an acyl-group to the sn-1 position of sn-glycerol 3-phosphate to form 1-acyl-sn-glycerol 3-phosphate (lysophosphatidic acid or LPA). Third, the enzyme 1-acyl-sn-glycerol-3-phosphate acyltransferase converts LPA into phosphatidic acid (PA or 1,2-diacyl-sn-glycerol 3-phosphate) by esterifying an acyl-group to the sn-2 position of the glycerol backbone. PA is then transferred to the inner mitochondrial membrane to continue cardiolipin synthesis. Fourth, magnesium-dependent phosphatidate cytidylyltransferase catalyzes the conversion of PA into CDP-diacylglycerol. Fifth, CDP-diacylglycerol--glycerol-3-phosphate 3-phosphatidyltransferase synthesizes phosphatidylglycerophosphate (PGP). Sixth, phosphatidylglycerophosphatase and protein-tyrosine phosphatase dephosphorylates PGP to form phosphatidylglycerol (PG). Last, cardiolipin synthase catalyzes the synthesis of cardiolipin by transferring a phosphatidyl group from a second CDP-diacylglycerol to PG. It requires a divalent metal cation cofactor.

References:
PMID 3027100, PMID 3755721, PMID 3015943, PMID 1721057, PMID 16682971, PMID 16141072